Organism: Saccharomyces cerevisiae S288C
Source: YMDB

Reactions of these enzymes among the pathway's metabolites:
1. PA(16:1(11Z)/16:1(9Z)) + Hydrogen Ion + Cytidine triphosphate => Pyrophosphate + CDP-DG(16:1(11Z)/16:1(9Z)); enzyme: Phosphatidate cytidylyltransferase (CDS1), Phosphatidate cytidylyltransferase, mitochondrial (TAM41)
2. CDP-DG(16:1(11Z)/16:1(9Z)) + Glycerol 3-phosphate => PGP(16:1(11Z)/16:1(9Z)) + Hydrogen Ion + Cytidine monophosphate; enzyme: CDP-diacylglycerol--glycerol-3-phosphate 3-phosphatidyltransferase (PGS1)
3. PGP(16:1(11Z)/16:1(9Z)) + Water => Phosphate + PG(16:1(11Z)/16:1(9Z)); enzyme: Phosphatidylglycerophosphatase GEP4, mitochondrial (GEP4)
4. PG(16:1(11Z)/16:1(9Z)) + CDP-DG(16:1(11Z)/18:1(11Z)) => Cytidine monophosphate + Hydrogen Ion + CL(16:1(11Z)/16:1(9Z)/16:1(11Z)/18:1(11Z)); enzyme: Cardiolipin synthase (CRD1)
5. CL(16:1(11Z)/16:1(9Z)/16:1(11Z)/18:1(11Z)) => 1-MLCL(0:0/16:0/16:0/16:0); enzyme: Cld1p (N1P9W4)
6. 2-MLCL(16:0/16:0/16:0/0:0) => CL(16:1(11Z)/16:1(9Z)/16:1(11Z)/18:1(11Z)); enzyme: Taz1p (N1NWI7)

Proteins:
Probable 1-acyl-sn-glycerol-3-phosphate acyltransferase (SLC1, YDL052C, P33333); Glycerol-3-phosphate O-acyltransferase 1 (GPT1, YBL011W, P32784); Glycerol-3-phosphate O-acyltransferase 2 (GPT2, YKR067W, P36148); Lysophospholipid acyltransferase (ALE1, YOR175C, Q08548); CDP-diacylglycerol--glycerol-3-phosphate 3-phosphatidyltransferase (PGS1, YCL004W, P25578); Phosphatidate cytidylyltransferase (CDS1, YBR029C, P38221); Cardiolipin synthase (CRD1, YDL142C, Q07560); Lipase 5 (TGL5, YOR081C, Q12043); Lipase 4 (TGL4, YKR089C, P36165); Phosphatidylglycerophosphatase GEP4, mitochondrial (GEP4, YHR100C, P38812); Taz1p (N1NWI7); Cld1p (N1P9W4); Mitochondrial distribution and morphology protein 35 (MDM35, YKL053C-A, O60200); Mitochondrial distribution and morphology protein 10 (MDM10, YAL010C, P18409); Maintenance of mitochondrial morphology protein 1 (MMM1, YLL006W, P41800); Mitochondrial distribution and morphology protein 34 (MDM34, YGL219C, P53083); Phosphatidate cytidylyltransferase, mitochondrial (TAM41, YGR046W, P53230); Protein UPS1, mitochondrial (UPS1, YLR193C, Q05776); Lysophosphatidic acid:oleoyl-CoA acyltransferase 1 (LOA1, YPR139C, Q06508); Mitochondrial distribution and morphology protein 12 (MDM12, YOL009C, Q92328)

Metabolites:
Coenzyme A; Glycerol 3-phosphate; Pyrophosphate; LPA(16:0/0:0); Cytidine triphosphate; Palmityl-CoA; Dihydroxyacetone phosphate; Cytidine monophosphate; NADPH; NADP; hexadec-2-enoyl-CoA; palmitoyl-CoA; hydron; water; phosphate; PA(16:0/16:1(9Z)); CL(16:1(11Z)/16:1(9Z)/16:1(11Z)/18:1(11Z)); 1-MLCL(0:0/16:0/16:0/16:0); 2-MLCL(16:0/16:0/16:0/0:0); CDP-DG(16:1(11Z)/16:1(9Z)); CDP-DG(16:1(11Z)/18:1(11Z)); PA(16:1(11Z)/16:1(9Z)); PGP(16:1(11Z)/16:1(9Z)); PG(16:1(11Z)/16:1(9Z)); Glycerone phosphate

Pathway: Cardiolipin Biosynthesis CL(16:1(11Z)/16:1(9Z)/16:1(11Z)/18:1(11Z)) (PW012683)